1262774.0 (lanl/friendlyNets): superpathway of chorismate metabolism
Organism: Clostridium sp. CAG:127
4 reactions and 1 gene.
The model file names no subsystems; reactions are grouped by the subsystem or pathway that their identifiers have in BiGG, VMH, KEGG or MetaCyc, so a group may be only a fragment of its pathway.

1. GTP 7,8-8,9-dihydrolase (rxn00299_c0), EC 3.5.4.16
   H2O + GTP => Formate + H+ + 7,8-Dihydroneopterin 3'-triphosphate  (cytosol)
   Genes: CCZ06117.1

2. 1,4-dihydroxy-2-naphthoate octaprenyltransferase (rxn08333_c0), EC 2.5.1.74
   1-4-Dihydroxy-2-naphthoate + Farnesylfarnesylgeraniol => 2-Demethylmenaquinol 8 + CO2 + PPi  (cytosol)

3. S-adenosylmethione:2-demthylmenaquinole methyltransferase (menaquinone 8) (rxn08130_c0), EC 2.1.1.163
   S-Adenosyl-L-methionine + 2-Demethylmenaquinol 8 => S-Adenosyl-homocysteine + H+ + Menaquinol 8  (cytosol)

4. 5-demethylubiquinone-8 methyltransferase (rxn40674_c0), EC 2.1.1.64
   S-Adenosyl-L-methionine + 2-Octaprenyl-3-methyl-5-hydroxy-6-methoxy-1,4-benzoquinone => S-Adenosyl-homocysteine + H+ + Ubiquinol-8  (cytosol)